Cardiolipin Biosynthesis CL(20:4(5Z,8Z,11Z,14Z)/16:0/18:4(6Z,9Z,12Z,15Z)/18:1(9Z)) (SMP0233544)

Organism: Homo sapiens
Category: Metabolite Pathway / Metabolic

Summary
Cardiolipin (CL) is an important component of the inner mitochondrial membrane where it constitutes about 20% of the total lipid composition. It is essential for the optimal function of numerous enzymes that are involved in mitochondrial energy metabolism (Wikipedia). Cardiolipin biosynthesis occurs mainly in the mitochondria, but there also exists an alternative synthesis route for CDP-diacylglycerol that takes place in the endoplasmic reticulum. This second route may supplement this pathway. All membrane-localized enzymes are coloured dark green in the image. First, dihydroxyacetone phosphate (or glycerone phosphate) from glycolysis is used by the cytosolic enzyme glycerol-3-phosphate dehydrogenase [NAD(+)] to synthesize sn-glycerol 3-phosphate. Second, the mitochondrial outer membrane enzyme glycerol-3-phosphate acyltransferase esterifies an acyl-group to the sn-1 position of sn-glycerol 3-phosphate to form 1-acyl-sn-glycerol 3-phosphate (lysophosphatidic acid or LPA). Third, the enzyme 1-acyl-sn-glycerol-3-phosphate acyltransferase converts LPA into phosphatidic acid (PA or 1,2-diacyl-sn-glycerol 3-phosphate) by esterifying an acyl-group to the sn-2 position of the glycerol backbone. PA is then transferred to the inner mitochondrial membrane to continue cardiolipin synthesis. Fourth, magnesium-dependent phosphatidate cytidylyltransferase catalyzes the conversion of PA into CDP-diacylglycerol. Fifth, CDP-diacylglycerol--glycerol-3-phosphate 3-phosphatidyltransferase synthesizes phosphatidylglycerophosphate (PGP). Sixth, phosphatidylglycerophosphatase and protein-tyrosine phosphatase dephosphorylates PGP to form phosphatidylglycerol (PG). Last, cardiolipin synthase catalyzes the synthesis of cardiolipin by transferring a phosphatidyl group from a second CDP-diacylglycerol to PG. It requires a divalent metal cation cofactor.

Reactions among these elements
1. Cytidine triphosphate + PA(20:4(5Z,8Z,11Z,14Z)/16:0) => Pyrophosphate + CDP-DG(20:4(5Z,8Z,11Z,14Z)/16:0); enzyme: Phosphatidate cytidylyltransferase 2 (CDS2)
2. Dihydroxyacetone phosphate + NADH => Glycerol 3-phosphate + NAD; enzyme: Glycerol-3-phosphate dehydrogenase [NAD(+)], cytoplasmic (GPD1)
3. CDP-DG(20:4(5Z,8Z,11Z,14Z)/16:0) + Glycerol 3-phosphate => PGP(20:4(5Z,8Z,11Z,14Z)/16:0) + Cytidine monophosphate; enzyme: CDP-diacylglycerol--glycerol-3-phosphate 3-phosphatidyltransferase, mitochondrial (PGS1)
4. Arachidonyl-CoA + Glycerol 3-phosphate => Coenzyme A + LysoPA(20:4(5Z,8Z,11Z,14Z)/0:0); enzyme: Glycerol-3-phosphate acyltransferase (GPAM)

Proteins
Glycerol-3-phosphate dehydrogenase [NAD(+)], cytoplasmic (GPD1, P21695); 1-Acyl-sn-glycerol-3-phosphate acyltransferase epsilon (AGPAT5, Q9NUQ2); Phosphatidate cytidylyltransferase 2 (CDS2, O95674); CDP-diacylglycerol--glycerol-3-phosphate 3-phosphatidyltransferase, mitochondrial (PGS1, Q32NB8); Phosphatidylglycerophosphatase and protein-tyrosine phosphatase 1 (PTPMT1, Q8WUK0); Cardiolipin synthase (CRLS1, Q9UJA2); Glycerol-3-phosphate acyltransferase

Genes in the diagram
GPAM

Metabolites
Arachidonyl-CoA; CDP-DG(20:4(5Z,8Z,11Z,14Z)/16:0); Coenzyme A; Cytidine monophosphate; Cytidine triphosphate; Dihydroxyacetone phosphate; Glycerol 3-phosphate; Hydrogen Ion; LysoPA(20:4(5Z,8Z,11Z,14Z)/0:0); NAD; NADH; PA(20:4(5Z,8Z,11Z,14Z)/16:0); PG(16:0/16:0); PGP(20:4(5Z,8Z,11Z,14Z)/16:0); Phosphate; Pyrophosphate; Water

References
PMID 16678169, PMID 21173190, PMID 22409430, PMID 16460752, PMID 24549054, PMID 7772607, PMID 14702039, PMID 17974005